Pathway: Protein export - Methylomonas sp. EFPC1
KEGG pathway meep03060
Organism: Methylomonas sp. EFPC1 (Prokaryotes > Bacteria > other Gammaproteobacteria > Methylomonas)
Genes are placed on KEGG's reference pathway by orthology. The organism may not use every step.
Only part of this genome's gene assignments is listed here.
Class: Genetic Information Processing > Folding, sorting and degradation

[Genes]
  arsA (JWZ98_06115): (GenBank) arsenical pump-driving ATPase [K01551; EC 7.3.2.7, 7.3.-.-]
  ffs (JWZ98_19480): signal recognition particle 4.5S RNA [K01983]
  secB (JWZ98_01190): preprotein translocase subunit SecB [K03071]
  secE (JWZ98_03860): preprotein translocase subunit SecE [K03073]
  secF (JWZ98_19280): preprotein translocase subunit SecF [K03074]
  secG (JWZ98_16760): preprotein translocase subunit SecG [K03075]
  secY (JWZ98_04025): preprotein translocase subunit SecY [K03076]
  lepB (JWZ98_16330): signal peptidase I [K03100; EC 3.4.21.89]
  lspA (JWZ98_10735): signal peptidase II [K03101; EC 3.4.23.36]
  lspA (JWZ98_21830): signal peptidase II [K03101; EC 3.4.23.36]
  ffh (JWZ98_04250): signal recognition particle subunit SRP54 [K03106; EC 3.6.5.4]
  ftsY (JWZ98_13505): fused signal recognition particle receptor [K03110]
  tatA (JWZ98_00525): sec-independent protein translocase protein TatA [K03116]
  tatA (JWZ98_12875): sec-independent protein translocase protein TatA [K03116]
  tatB (JWZ98_00530): sec-independent protein translocase protein TatB [K03117]
  tatC (JWZ98_00535): sec-independent protein translocase protein TatC [K03118]
  yajC (JWZ98_16385): preprotein translocase subunit YajC [K03210]
  yidC (JWZ98_18825): YidC/Oxa1 family membrane protein insertase [K03217]
